One subsystem of Pflur (auz107/DS_Lab), a genome-scale metabolic model of an organism or community that the file does not name: 25 reactions and 29 genes.

- alpha-D-glucose ⇌ beta-D-glucose in the cytoplasm. putative aldose 1-epimerase__putative aldose 1-epimerase (EC 5.1.3.3), encoded by (1_PFLU2375) or (1_PFLU6051).
- ATP + beta-D-glucose → ADP + beta-D-glucose-6-phosphate in the cytoplasm. glucokinase (EC 2.7.1.2), encoded by 1_PFLU4963.
- alpha-D-glucose 6-phosphate ⇌ beta-D-glucose-6-phosphate in the cytoplasm. Spontaneous: Glucose 6-phosphate isomerization (EC 5.1.3.15), no gene assigned.
- beta-D-glucose-6-phosphate + NADP+ → D-glucono-delta-lactone-6-phosphate + NADPH in the cytoplasm. glucose-6-phosphate 1-dehydrogenase__glucose 6-phosphate dehydrogenase (EC 1.1.1.49), encoded by (1_PFLU2692) or (1_PFLU4838).
- D-glucono-delta-lactone-6-phosphate → 6-phospho-D-gluconate in the cytoplasm. putative 6-phosphogluconolactonase (EC 3.1.1.31), encoded by 1_PFLU4837.
- 6-phospho-D-gluconate → 2-keto-3-deoxy-6-phospho-gluconate in the cytoplasm. phosphogluconate dehydratase (EC 4.2.1.12), encoded by 1_PFLU4964.
- 2-keto-3-deoxy-6-phospho-gluconate → D-glyceraldehyde-3-phosphate + pyruvate in the cytoplasm. KHG/KDPG aldolase (EC 4.1.2.14), encoded by 1_PFLU4836.
- ATP + pyruvate → AMP + phosphate + phosphoenolpyruvate in the cytoplasm. putative phosphoenolpyruvate synthase (EC 2.7.9.2), encoded by 1_PFLU4620.
- CO2 + phosphoenolpyruvate → oxaloacetate + phosphate in the cytoplasm. phosphoenolpyruvate carboxylase (EC 4.1.1.31), encoded by 1_PFLU1239.
- oxaloacetate → CO2 + pyruvate in the cytoplasm. oxaloacetate decarboxylase alpha chain (EC 4.1.1.3), encoded by 1_PFLU6070.
- fructose-1,6-bisphosphate ⇌ D-glyceraldehyde-3-phosphate + dihydroxy-acetone-phosphate in the cytoplasm. fructose-bisphosphate aldolase (EC 4.1.2.13), encoded by 1_PFLU5701.
- beta-D-glucose-6-phosphate ⇌ fructose-6-phosphate in the cytoplasm. glucose-6-phosphate isomerase (EC 5.3.1.9), encoded by 1_PFLU5243.
- beta-D-glucose ⇌ D-fructose in the cytoplasm. xylose isomerase (EC 5.3.1.5), encoded by 1_PFLU2301.
- ATP + D-fructose → ADP + fructose-6-phosphate in the cytoplasm. fructokinase (EC 2.7.1.4), encoded by 1_PFLU2739.
- alpha-D-glucose 1-phosphate + UTP → diphosphate + UDP-D-glucose in the cytoplasm. UTP--glucose-1-phosphate uridylyltransferase (EC 2.7.7.9), encoded by 1_PFLU2985.
- alpha-D-glucose 1-phosphate ⇌ alpha-D-glucose 6-phosphate in the cytoplasm. phosphoglucomutase (EC 5.4.2.2), encoded by 1_PFLU3157.
- beta-D-glucose [extracellular] + ubiquinone-8 [cytoplasm] → gluconate [extracellular] + ubiquinol-8 [cytoplasm]. Gcd; membrane-bound, PQQ-dependent glucose dehydrogenase__quinoprotein glucose dehydrogenase (EC 1.1.5.2), encoded by (1_PFLU2304) or (1_PFLU1086).
- gluconate [extracellular] + NADP+ [cytoplasm] ⇌ 2-dehydro-D-gluconate [extracellular] + NADPH [cytoplasm]. 2-ketogluconate reductase (EC 1.1.1.215), encoded by 1_PFLU2712.
- fructose-1,6-bisphosphate → fructose-6-phosphate + phosphate in the cytoplasm. fructose-1,6-bisphosphatase (EC 3.1.3.11), encoded by 1_PFLU0355.
- glucono-delta-lactone ⇌ gluconate in the cytoplasm. putative gluconolactonase__putative gluconolactonase (EC 3.1.1.17), encoded by (1_PFLU1948) or (1_PFLU3458).
- ATP + gluconate → 6-phospho-D-gluconate + ADP in the cytoplasm. Glucokinase (EC 2.7.1.12), encoded by (1_PFLU4811) or (1_PFLU3992).
- gluconate + NADP+ ⇌ 2-dehydro-D-gluconate + NADPH in the cytoplasm. 2-ketogluconate reductase (EC 1.1.1.215), encoded by 1_PFLU0968.
- 2-dehydro-D-gluconate + ATP → 6-phospho-2-dehydro-D-gluconate + ADP in the cytoplasm. 2-ketogluconokinase (EC 2.7.1.13), encoded by 1_PFLU2714.
- 6-phospho-2-dehydro-D-gluconate + NADPH → 6-phospho-D-gluconate + NADP+ in the cytoplasm. 2-ketogluconate 6-P reductase (EC 1.1.1.43), encoded by 1_PFLU2713.
- malate + NADP+ → CO2 + NADPH + pyruvate in the cytoplasm. malate dehydrogenase (oxaloacetate-decarboxylating) (NADP+) (EC 1.1.1.40), encoded by 1_PFLU0405.

Genes: 1_PFLU2714, 1_PFLU4836, 1_PFLU2713, 1_PFLU4964, 1_PFLU2375, 1_PFLU6051, 1_PFLU2985, 1_PFLU3157, 1_PFLU4811, 1_PFLU3992, 1_PFLU4963, 1_PFLU2301, 1_PFLU2304, 1_PFLU1086, 1_PFLU2692, 1_PFLU4838, 1_PFLU5243, 1_PFLU2739, 1_PFLU4837, 1_PFLU0355, 1_PFLU5701, 1_PFLU0968, 1_PFLU2712, 1_PFLU1948, 1_PFLU3458, 1_PFLU0405, 1_PFLU6070, 1_PFLU1239, 1_PFLU4620

Subsystem: Glycolysis